A KEGG organism pathway
Organism: Mycolicibacterium gilvum Spyr1 (Prokaryotes > Bacteria > Actinomycetota > Mycolicibacterium)
Projected from a reference pathway through KEGG orthologs, so not all of it need apply to this organism.

Reaction sequence 1 (genes listed for only part of it):
(1) trans-Cinnamate => cis-3-(3-Carboxyethenyl)-3,5-cyclohexadiene-1,2-diol. trans-Cinnamate + Oxygen + NADH + H+ <=> cis-3-(3-Carboxyethenyl)-3,5-cyclohexadiene-1,2-diol + NAD+ (R06783, EC 1.14.12.19). Catalysed by 3-phenylpropionate/trans-cinnamate dioxygenase ferredoxin reductase component: Mspyr1_45470.
(2) cis-3-(3-Carboxyethenyl)-3,5-cyclohexadiene-1,2-diol => trans-2,3-Dihydroxycinnamate. Reaction R06785. No gene is listed for this step.
(3) From the substrate of step 1: trans-Cinnamate => trans-3-Hydroxycinnamate. Reaction R06781. No gene is listed for this step.
(4) trans-3-Hydroxycinnamate => trans-2,3-Dihydroxycinnamate. trans-3-Hydroxycinnamate + Oxygen + NADH + H+ <=> trans-2,3-Dihydroxycinnamate + H2O + NAD+ (R06787, EC 1.14.13.127). Catalysed by 3-(3-hydroxy-phenyl)propionate hydroxylase: Mspyr1_18330.
(5) trans-2,3-Dihydroxycinnamate => 2-Hydroxy-6-ketononatrienedioate. trans-2,3-Dihydroxycinnamate + Oxygen <=> 2-Hydroxy-6-ketononatrienedioate (R06788, EC 1.13.11.16). Catalysed by 2,3-dihydroxyphenylpropionate 1,2-dioxygenase: Mspyr1_18340.
(6) 2-Hydroxy-6-ketononatrienedioate => 2-Hydroxy-2,4-pentadienoate. 2-Hydroxy-6-ketononatrienedioate + H2O <=> 2-Hydroxy-2,4-pentadienoate + Fumarate (R06789, EC 3.7.1.14). Catalysed by 2-hydroxy-6-oxonona-2,4-dienedioate hydrolase: Mspyr1_18320, Mspyr1_01980, Mspyr1_19140.
(7) 2-Hydroxy-2,4-pentadienoate => 4-Hydroxy-2-oxopentanoate. 2-Hydroxy-2,4-pentadienoate + H2O <=> 4-Hydroxy-2-oxopentanoate (R02601, EC 4.2.1.80). Catalysed by 2-keto-4-pentenoate hydratase: Mspyr1_09040.
(8) 4-Hydroxy-2-oxopentanoate => Acetaldehyde. Acetaldehyde + Pyruvate <=> 4-Hydroxy-2-oxopentanoate (R00750, EC 4.1.3.39). Catalysed by 4-hydroxy 2-oxovalerate aldolase: Mspyr1_09060.
(9) Acetaldehyde <=> Acetyl-CoA. Acetaldehyde + CoA + NAD+ <=> Acetyl-CoA + NADH + H+ (R00228, EC 1.2.1.10). Catalysed by acetaldehyde dehydrogenase: Mspyr1_09050.

Further reactions:
2-(1,2-Epoxy-1,2-dihydrophenyl)acetyl-CoA <=> 2-Oxepin-2(3H)-ylideneacetyl-CoA (R09837, EC 5.3.3.18). Catalysed by 2-(1,2-epoxy-1,2-dihydrophenyl)acetyl-CoA isomerase: Mspyr1_37080, Mspyr1_22460.
3-Oxo-5,6-dehydrosuberyl-CoA => 5-Carboxy-2-pentenoyl-CoA. 3-Oxo-5,6-dehydrosuberyl-CoA + CoA <=> 5-Carboxy-2-pentenoyl-CoA + Acetyl-CoA (R09839, EC 2.3.1.223). Catalysed by 2-(1,2-epoxy-1,2-dihydrophenyl)acetyl-CoA isomerase: Mspyr1_37080, Mspyr1_22460.
5-Carboxy-2-pentenoyl-CoA => (3S)-3-Hydroxyadipyl-CoA. 5-Carboxy-2-pentenoyl-CoA + H2O <=> (3S)-3-Hydroxyadipyl-CoA (R06942, EC 4.2.1.17). Catalysed by enoyl-CoA hydratase: Mspyr1_14600, Mspyr1_19860, Mspyr1_36160.
(3S)-3-Hydroxyadipyl-CoA => 3-Oxoadipyl-CoA. (3S)-3-Hydroxyadipyl-CoA + NAD+ <=> 3-Oxoadipyl-CoA + NADH + H+ (R06941, EC 1.1.1.157). Catalysed by 3-hydroxybutyryl-CoA dehydrogenase: Mspyr1_06770.
3-(2,3-Dihydroxyphenyl)propanoate => 2-Hydroxy-6-oxonona-2,4-diene-1,9-dioate. 3-(2,3-Dihydroxyphenyl)propanoate + Oxygen <=> 2-Hydroxy-6-oxonona-2,4-diene-1,9-dioate (R04376, EC 1.13.11.16). Catalysed by 2,3-dihydroxyphenylpropionate 1,2-dioxygenase: Mspyr1_18340.
2-Hydroxy-6-oxonona-2,4-diene-1,9-dioate => Succinate + 2-Hydroxy-2,4-pentadienoate. 2-Hydroxy-2,4-pentadienoate + Succinate <=> 2-Hydroxy-6-oxonona-2,4-diene-1,9-dioate + H2O (R02603, EC 3.7.1.14). Catalysed by 2-hydroxy-6-oxonona-2,4-dienedioate hydrolase: Mspyr1_18320, Mspyr1_01980, Mspyr1_19140.
3-(3-Hydroxyphenyl)propanoic acid => 3-(2,3-Dihydroxyphenyl)propanoate. 3-(3-Hydroxyphenyl)propanoic acid + Oxygen + NADH + H+ <=> 3-(2,3-Dihydroxyphenyl)propanoate + H2O + NAD+ (R06786, EC 1.14.13.127). Catalysed by 3-(3-hydroxy-phenyl)propionate hydroxylase: Mspyr1_18330.
Phenylpropanoate => cis-3-(Carboxy-ethyl)-3,5-cyclo-hexadiene-1,2-diol. Phenylpropanoate + Oxygen + NADH + H+ <=> cis-3-(Carboxy-ethyl)-3,5-cyclo-hexadiene-1,2-diol + NAD+ (R06782, EC 1.14.12.19). Catalysed by 3-phenylpropionate/trans-cinnamate dioxygenase ferredoxin reductase component: Mspyr1_45470.
Phenylpyruvate <=> L-Phenylalanine. L-Phenylalanine + 2-Oxoglutarate <=> Phenylpyruvate + L-Glutamate (R00694, EC 2.6.1.9). Catalysed by histidinol-phosphate aminotransferase: Mspyr1_49890, Mspyr1_29550.
D-Phenylalanine => Phenylpyruvate. D-Phenylalanine + H2O + Quinone <=> Phenylpyruvate + Ammonia + Hydroquinone (R01374, EC 1.4.5.1). Catalysed by D-amino-acid dehydrogenase: Mspyr1_52330.
2-Phenylacetamide => Phenylacetic acid. 2-Phenylacetamide + H2O <=> Phenylacetic acid + Ammonia (R02540, EC 3.5.1.4). Catalysed by amidase: Mspyr1_21490, Mspyr1_34730, Mspyr1_51730.
L-Phenylalanine => 2-Phenylacetamide. L-Phenylalanine + Oxygen <=> 2-Phenylacetamide + CO2 (R00698, EC 1.11.1.21). Catalysed by catalase-peroxidase: Mspyr1_27880.
Phenethylamine <=> Phenylacetaldehyde. Phenethylamine + Oxygen + H2O <=> Phenylacetaldehyde + Ammonia + Hydrogen peroxide (R02613, EC 1.4.3.21, 1.4.3.4). Catalysed by monoamine oxidase: Mspyr1_49510; primary-amine oxidase: Mspyr1_24430, Mspyr1_34680.
Phenylethyl alcohol <=> Phenylacetaldehyde. Phenylethyl alcohol + NAD+ <=> Phenylacetaldehyde + NADH + H+ (R02611, EC 1.1.1.90). Catalysed by aryl-alcohol dehydrogenase: Mspyr1_01060.

This pathway is Phenylalanine metabolism - Mycolicibacterium gilvum Spyr1.
KEGG pathway msp00360
Class: Metabolism > Amino acid metabolism

Modules complete in this genome:
Trans-cinnamate degradation, trans-cinnamate => acetyl-CoA (M00545)
